AGORA 1.03 Prevotella brevis ATCC 19188: Phenylalanine metabolism
Organism: Prevotella brevis ATCC 19188
11 reactions and 10 genes.

1. 3-deoxy-D-arabino-heptulosonate 7-phosphate synthetase (DDPA), EC 2.5.1.54
   D-Erythrose 4-phosphate + H2O + Phosphoenolpyruvate -> 2-Dehydro-3-deoxy-D-arabino-heptonate 7-phosphate + phosphate  (cytosol)
   Genes: unknown gene and g.242253.CDS.678 and unknown gene

2. 3-dehydroquinate synthase (DHQS), EC 4.2.3.4
   2-Dehydro-3-deoxy-D-arabino-heptonate 7-phosphate -> 3-Dehydroquinate + phosphate  (cytosol)
   Genes: g.242253.CDS.2254

3. 3-dehydroquinate dehydratase, irreversible (DHQTi), EC 4.2.1.10
   3-Dehydroquinate -> 3-Dehydroshikimate + H2O  (cytosol)
   Genes: g.242253.CDS.2445

4. shikimate dehydrogenase (SHK3Dr), EC 1.1.1.25, 1.1.1.282
   3-Dehydroshikimate + H+ + NADPH <-> NADP+ + Shikimate  (cytosol)
   Genes: g.242253.CDS.247

5. shikimate kinase (SHKK), EC 2.7.1.71
   ATP + Shikimate -> ADP + H+ + Shikimate 5-phosphate  (cytosol)
   Genes: g.242253.CDS.626

6. 3-phosphoshikimate 1-carboxyvinyltransferase (PSCVT), EC 2.5.1.19
   Phosphoenolpyruvate + Shikimate 5-phosphate <-> 5-O-(1-Carboxyvinyl)-3-phosphoshikimate + phosphate  (cytosol)
   Genes: g.242253.CDS.1739

7. chorismate synthase (CHORS), EC 4.2.3.5
   5-O-(1-Carboxyvinyl)-3-phosphoshikimate -> chorismate + phosphate  (cytosol)
   Genes: g.242253.CDS.292

8. chorismate mutase (CHORM), EC 5.4.99.5
   chorismate -> Prephenate  (cytosol)
   Genes: unknown gene

9. L-arogenate:2-oxoglutarate aminotransferase (LARGNAT)
   L-Arogenate + Oxaloacetate <-> L-aspartate(1-) + Prephenate  (cytosol)
   Genes: g.242253.CDS.443

10. prephenate dehydratase (PPNDH), EC 4.2.1.51, 4.2.1.91
   H+ + Prephenate -> CO2 + H2O + keto-phenylpyruvate  (cytosol)
   Genes: g.242253.CDS.854

11. Phenylalanine Transaminase (PHETA1), EC 2.6.1.1, 2.6.1.5, 2.6.1.57
   2-Oxoglutarate + L-phenylalanine <-> L-glutamate(1-) + keto-phenylpyruvate  (cytosol)
   Genes: g.242253.CDS.443 or (g.242253.CDS.1858 and unknown gene)